One subsystem of HepG2_ecModel_protConstrained (SysBioChalmers/EnzymeConstrained_humanModels), a genome-scale metabolic model of an organism or community that the file does not name: 15144 reactions and 1271 genes (part 36 of 68).
The model file names no subsystems; reactions are grouped by the subsystem or pathway that their identifiers have in BiGG, VMH, KEGG or MetaCyc, so a group may be only a fragment of its pathway.

reaction | equation | compartment | EC | gene rule | PMID
(No1) | 1.93992e-07 prot_P36537 [extracellular] + pmet_HMR_7039 [cytosol] → trichloroethanol glucuronide [cytosol] + UDP [cytosol] | several | - | - | -
(No2) | 1.93992e-07 prot_Q6UWM9 [extracellular] + pmet_HMR_7039 [cytosol] → trichloroethanol glucuronide [cytosol] + UDP [cytosol] | several | - | - | -
(No3) | 1.93992e-07 prot_P16662 [extracellular] + pmet_HMR_7039 [cytosol] → trichloroethanol glucuronide [cytosol] + UDP [cytosol] | several | - | - | -
(No2) | 2.17865e-05 prot_P04798 [extracellular] + pmet_HMR_7040 [cytosol] → bromobenzene-3,4-oxide [cytosol] + H2O [cytosol] + NADP+ [cytosol] | several | - | - | -
(No1) | bromobenzene-3,4-oxide [cytosol] + H2O [cytosol] + 0.000207452 prot_P07099 [extracellular] → bromobenzene-3,4-dihydrodiol [cytosol] | several | - | EPHX1 | -
(No1) | 2.02758e-07 prot_P10620 [extracellular] + pmet_HMR_7041 [cytosol] → 3,4-dihydro-3-hydroxy-4-S-glutathionyl bromobenzene [cytosol] | several | - | - | -
(No3) | 2.02758e-07 prot_Q99735 [extracellular] + pmet_HMR_7041 [cytosol] → 3,4-dihydro-3-hydroxy-4-S-glutathionyl bromobenzene [cytosol] | several | - | - | -
(No4) | 2.02758e-07 prot_P09488 [extracellular] + pmet_HMR_7041 [cytosol] → 3,4-dihydro-3-hydroxy-4-S-glutathionyl bromobenzene [cytosol] | several | - | - | -
(No5) | 2.02758e-07 prot_P21266 [extracellular] + pmet_HMR_7041 [cytosol] → 3,4-dihydro-3-hydroxy-4-S-glutathionyl bromobenzene [cytosol] | several | - | - | -
(No7) | 2.02758e-07 prot_P78417 [extracellular] + pmet_HMR_7041 [cytosol] → 3,4-dihydro-3-hydroxy-4-S-glutathionyl bromobenzene [cytosol] | several | - | - | -
(No8) | 2.02758e-07 prot_Q03013 [extracellular] + pmet_HMR_7041 [cytosol] → 3,4-dihydro-3-hydroxy-4-S-glutathionyl bromobenzene [cytosol] | several | - | - | -
(No9) | 2.02758e-07 prot_O15217 [extracellular] + pmet_HMR_7041 [cytosol] → 3,4-dihydro-3-hydroxy-4-S-glutathionyl bromobenzene [cytosol] | several | - | - | -
(No10) | 2.02758e-07 prot_Q9Y2Q3 [extracellular] + pmet_HMR_7041 [cytosol] → 3,4-dihydro-3-hydroxy-4-S-glutathionyl bromobenzene [cytosol] | several | - | - | -
(No11) | 2.02758e-07 prot_P28161 [extracellular] + pmet_HMR_7041 [cytosol] → 3,4-dihydro-3-hydroxy-4-S-glutathionyl bromobenzene [cytosol] | several | - | - | -
(No12) | 2.02758e-07 prot_P08263 [extracellular] + pmet_HMR_7041 [cytosol] → 3,4-dihydro-3-hydroxy-4-S-glutathionyl bromobenzene [cytosol] | several | - | - | -
(No2) | 2.17865e-05 prot_P04798 [extracellular] + pmet_HMR_7048 [cytosol] → bromobenzene-2,3-oxide [cytosol] + H2O [cytosol] + NADP+ [cytosol] | several | - | - | -
(No1) | 2.02758e-07 prot_P10620 [extracellular] + pmet_HMR_7050 [cytosol] → 2,3-dihydro-2-S-glutathionyl-3-hydroxy bromobenzene [cytosol] | several | - | - | -
(No3) | 2.02758e-07 prot_Q99735 [extracellular] + pmet_HMR_7050 [cytosol] → 2,3-dihydro-2-S-glutathionyl-3-hydroxy bromobenzene [cytosol] | several | - | - | -
(No4) | 2.02758e-07 prot_P09488 [extracellular] + pmet_HMR_7050 [cytosol] → 2,3-dihydro-2-S-glutathionyl-3-hydroxy bromobenzene [cytosol] | several | - | - | -
(No5) | 2.02758e-07 prot_P21266 [extracellular] + pmet_HMR_7050 [cytosol] → 2,3-dihydro-2-S-glutathionyl-3-hydroxy bromobenzene [cytosol] | several | - | - | -
(No7) | 2.02758e-07 prot_P78417 [extracellular] + pmet_HMR_7050 [cytosol] → 2,3-dihydro-2-S-glutathionyl-3-hydroxy bromobenzene [cytosol] | several | - | - | -
(No8) | 2.02758e-07 prot_Q03013 [extracellular] + pmet_HMR_7050 [cytosol] → 2,3-dihydro-2-S-glutathionyl-3-hydroxy bromobenzene [cytosol] | several | - | - | -
(No9) | 2.02758e-07 prot_O15217 [extracellular] + pmet_HMR_7050 [cytosol] → 2,3-dihydro-2-S-glutathionyl-3-hydroxy bromobenzene [cytosol] | several | - | - | -
(No10) | 2.02758e-07 prot_Q9Y2Q3 [extracellular] + pmet_HMR_7050 [cytosol] → 2,3-dihydro-2-S-glutathionyl-3-hydroxy bromobenzene [cytosol] | several | - | - | -
(No11) | 2.02758e-07 prot_P28161 [extracellular] + pmet_HMR_7050 [cytosol] → 2,3-dihydro-2-S-glutathionyl-3-hydroxy bromobenzene [cytosol] | several | - | - | -
(No12) | 2.02758e-07 prot_P08263 [extracellular] + pmet_HMR_7050 [cytosol] → 2,3-dihydro-2-S-glutathionyl-3-hydroxy bromobenzene [cytosol] | several | - | - | -
(No2) | 2.17865e-05 prot_P04798 [extracellular] + pmet_HMR_7053 [cytosol] → 7-hydroxymethyl-12-methylbenz[a]anthracene [cytosol] + H2O [cytosol] + NADP+ [cytosol] | several | - | - | -
(No2) | 2.17865e-05 prot_P04798 [extracellular] + pmet_HMR_7054 [cytosol] → 7,12-dimethylbenz[a]anthracene 5,6-oxide [cytosol] + H2O [cytosol] + NADP+ [cytosol] | several | - | - | -
(No1) | 7,12-dimethylbenz[a]anthracene 5,6-oxide [cytosol] + H2O [cytosol] + 0.000207452 prot_P07099 [extracellular] → trans-5,6-dihydro-5,6-dihydroxy-7,12-dimethylbenz[a]anthracene [cytosol] | several | - | EPHX1 | -
(No2) | 2.17865e-05 prot_P04798 [extracellular] + pmet_HMR_7056 [cytosol] → (1aalpha,2beta,3alpha,11calpha)-1a,2,3,11c-tetrahydro-6,11-dimethylbenzo[6,7]phenanthro[3,4-b]oxirene-2,3-diol [cytosol] + H2O [cytosol] + NADP+ [cytosol] | several | - | - | -
(No1) | 0.0036075 prot_P52895 [extracellular] + pmet_HMR_7059 [cytosol] → 4-(methylnitrosamino)-1-(3-pyridyl)-1-butanol [cytosol] + NADP+ [cytosol] | several | - | - | -
(No2) | 1.55183e-06 prot_P16152 [extracellular] + pmet_HMR_7059 [cytosol] → 4-(methylnitrosamino)-1-(3-pyridyl)-1-butanol [cytosol] + NADP+ [cytosol] | several | - | - | -
(No3) | 0.00019425 prot_Q04828 [extracellular] + pmet_HMR_7059 [cytosol] → 4-(methylnitrosamino)-1-(3-pyridyl)-1-butanol [cytosol] + NADP+ [cytosol] | several | - | - | -
(No4) | 0.0036075 prot_P42330 [extracellular] + pmet_HMR_7059 [cytosol] → 4-(methylnitrosamino)-1-(3-pyridyl)-1-butanol [cytosol] + NADP+ [cytosol] | several | - | - | -
(No2) | 2.17865e-05 prot_P04798 [extracellular] + pmet_HMR_7060 [cytosol] → 4-[(hydroxymethyl)nitrosoamino]-1-(3-pyridinyl)-1-butanone [cytosol] + H2O [cytosol] + NADP+ [cytosol] | several | - | - | -
(No1) | 1.93992e-07 prot_P36537 [extracellular] + pmet_HMR_7065 [cytosol] → 4-(methylnitrosamino)-1-(3-pyridyl)-1-butanol glucuronide [cytosol] + UDP [cytosol] | several | - | - | -
(No2) | 1.93992e-07 prot_Q6UWM9 [extracellular] + pmet_HMR_7065 [cytosol] → 4-(methylnitrosamino)-1-(3-pyridyl)-1-butanol glucuronide [cytosol] + UDP [cytosol] | several | - | - | -
(No3) | 1.93992e-07 prot_P16662 [extracellular] + pmet_HMR_7065 [cytosol] → 4-(methylnitrosamino)-1-(3-pyridyl)-1-butanol glucuronide [cytosol] + UDP [cytosol] | several | - | - | -
(No1) | 1.93992e-07 prot_P36537 [extracellular] + pmet_HMR_7066 [cytosol] → NNAL-N-glucuronide [cytosol] + UDP [cytosol] | several | - | - | -
(No2) | 1.93992e-07 prot_Q6UWM9 [extracellular] + pmet_HMR_7066 [cytosol] → NNAL-N-glucuronide [cytosol] + UDP [cytosol] | several | - | - | -
(No3) | 1.93992e-07 prot_P16662 [extracellular] + pmet_HMR_7066 [cytosol] → NNAL-N-glucuronide [cytosol] + UDP [cytosol] | several | - | - | -
(No2) | 2.17865e-05 prot_P04798 [extracellular] + pmet_HMR_7078 [cytosol] → 1-nitronaphthalene-5,6-oxide [cytosol] + H2O [cytosol] + NADP+ [cytosol] | several | - | - | -
(No1) | 1-nitronaphthalene-5,6-oxide [cytosol] + H2O [cytosol] + 0.000207452 prot_P07099 [extracellular] → 1-nitro-5,6-dihydroxy-dihydronaphthalene [cytosol] | several | - | EPHX1 | -
(No1) | 2.02758e-07 prot_P10620 [extracellular] + pmet_HMR_7079 [cytosol] → 1-nitro-5-hydroxy-6-glutathionyl-5,6-dihydronaphthalene [cytosol] | several | - | - | -
(No3) | 2.02758e-07 prot_Q99735 [extracellular] + pmet_HMR_7079 [cytosol] → 1-nitro-5-hydroxy-6-glutathionyl-5,6-dihydronaphthalene [cytosol] | several | - | - | -
(No4) | 2.02758e-07 prot_P09488 [extracellular] + pmet_HMR_7079 [cytosol] → 1-nitro-5-hydroxy-6-glutathionyl-5,6-dihydronaphthalene [cytosol] | several | - | - | -
(No5) | 2.02758e-07 prot_P21266 [extracellular] + pmet_HMR_7079 [cytosol] → 1-nitro-5-hydroxy-6-glutathionyl-5,6-dihydronaphthalene [cytosol] | several | - | - | -
(No7) | 2.02758e-07 prot_P78417 [extracellular] + pmet_HMR_7079 [cytosol] → 1-nitro-5-hydroxy-6-glutathionyl-5,6-dihydronaphthalene [cytosol] | several | - | - | -
(No8) | 2.02758e-07 prot_Q03013 [extracellular] + pmet_HMR_7079 [cytosol] → 1-nitro-5-hydroxy-6-glutathionyl-5,6-dihydronaphthalene [cytosol] | several | - | - | -
(No9) | 2.02758e-07 prot_O15217 [extracellular] + pmet_HMR_7079 [cytosol] → 1-nitro-5-hydroxy-6-glutathionyl-5,6-dihydronaphthalene [cytosol] | several | - | - | -
(No10) | 2.02758e-07 prot_Q9Y2Q3 [extracellular] + pmet_HMR_7079 [cytosol] → 1-nitro-5-hydroxy-6-glutathionyl-5,6-dihydronaphthalene [cytosol] | several | - | - | -
(No11) | 2.02758e-07 prot_P28161 [extracellular] + pmet_HMR_7079 [cytosol] → 1-nitro-5-hydroxy-6-glutathionyl-5,6-dihydronaphthalene [cytosol] | several | - | - | -
(No12) | 2.02758e-07 prot_P08263 [extracellular] + pmet_HMR_7079 [cytosol] → 1-nitro-5-hydroxy-6-glutathionyl-5,6-dihydronaphthalene [cytosol] | several | - | - | -
(No1) | 2.02758e-07 prot_P10620 [extracellular] + pmet_HMR_7080 [cytosol] → 1-nitro-5-glutathionyl-6-hydroxy-5,6-dihydronaphthalene [cytosol] | several | - | - | -
(No3) | 2.02758e-07 prot_Q99735 [extracellular] + pmet_HMR_7080 [cytosol] → 1-nitro-5-glutathionyl-6-hydroxy-5,6-dihydronaphthalene [cytosol] | several | - | - | -
(No4) | 2.02758e-07 prot_P09488 [extracellular] + pmet_HMR_7080 [cytosol] → 1-nitro-5-glutathionyl-6-hydroxy-5,6-dihydronaphthalene [cytosol] | several | - | - | -
(No5) | 2.02758e-07 prot_P21266 [extracellular] + pmet_HMR_7080 [cytosol] → 1-nitro-5-glutathionyl-6-hydroxy-5,6-dihydronaphthalene [cytosol] | several | - | - | -
(No7) | 2.02758e-07 prot_P78417 [extracellular] + pmet_HMR_7080 [cytosol] → 1-nitro-5-glutathionyl-6-hydroxy-5,6-dihydronaphthalene [cytosol] | several | - | - | -
(No8) | 2.02758e-07 prot_Q03013 [extracellular] + pmet_HMR_7080 [cytosol] → 1-nitro-5-glutathionyl-6-hydroxy-5,6-dihydronaphthalene [cytosol] | several | - | - | -
(No9) | 2.02758e-07 prot_O15217 [extracellular] + pmet_HMR_7080 [cytosol] → 1-nitro-5-glutathionyl-6-hydroxy-5,6-dihydronaphthalene [cytosol] | several | - | - | -
(No10) | 2.02758e-07 prot_Q9Y2Q3 [extracellular] + pmet_HMR_7080 [cytosol] → 1-nitro-5-glutathionyl-6-hydroxy-5,6-dihydronaphthalene [cytosol] | several | - | - | -
(No11) | 2.02758e-07 prot_P28161 [extracellular] + pmet_HMR_7080 [cytosol] → 1-nitro-5-glutathionyl-6-hydroxy-5,6-dihydronaphthalene [cytosol] | several | - | - | -
(No12) | 2.02758e-07 prot_P08263 [extracellular] + pmet_HMR_7080 [cytosol] → 1-nitro-5-glutathionyl-6-hydroxy-5,6-dihydronaphthalene [cytosol] | several | - | - | -
(No2) | 2.17865e-05 prot_P04798 [extracellular] + pmet_HMR_7082 [cytosol] → 1-nitronaphthalene-7,8-oxide [cytosol] + H2O [cytosol] + NADP+ [cytosol] | several | - | - | -
(No1) | 2.02758e-07 prot_P10620 [extracellular] + pmet_HMR_7083 [cytosol] → 1-nitro-7-hydroxy-8-glutathionyl-7,8-dihydronaphthalene [cytosol] | several | - | - | -
(No3) | 2.02758e-07 prot_Q99735 [extracellular] + pmet_HMR_7083 [cytosol] → 1-nitro-7-hydroxy-8-glutathionyl-7,8-dihydronaphthalene [cytosol] | several | - | - | -
(No4) | 2.02758e-07 prot_P09488 [extracellular] + pmet_HMR_7083 [cytosol] → 1-nitro-7-hydroxy-8-glutathionyl-7,8-dihydronaphthalene [cytosol] | several | - | - | -
(No5) | 2.02758e-07 prot_P21266 [extracellular] + pmet_HMR_7083 [cytosol] → 1-nitro-7-hydroxy-8-glutathionyl-7,8-dihydronaphthalene [cytosol] | several | - | - | -
(No7) | 2.02758e-07 prot_P78417 [extracellular] + pmet_HMR_7083 [cytosol] → 1-nitro-7-hydroxy-8-glutathionyl-7,8-dihydronaphthalene [cytosol] | several | - | - | -
(No8) | 2.02758e-07 prot_Q03013 [extracellular] + pmet_HMR_7083 [cytosol] → 1-nitro-7-hydroxy-8-glutathionyl-7,8-dihydronaphthalene [cytosol] | several | - | - | -
(No9) | 2.02758e-07 prot_O15217 [extracellular] + pmet_HMR_7083 [cytosol] → 1-nitro-7-hydroxy-8-glutathionyl-7,8-dihydronaphthalene [cytosol] | several | - | - | -
(No10) | 2.02758e-07 prot_Q9Y2Q3 [extracellular] + pmet_HMR_7083 [cytosol] → 1-nitro-7-hydroxy-8-glutathionyl-7,8-dihydronaphthalene [cytosol] | several | - | - | -
(No11) | 2.02758e-07 prot_P28161 [extracellular] + pmet_HMR_7083 [cytosol] → 1-nitro-7-hydroxy-8-glutathionyl-7,8-dihydronaphthalene [cytosol] | several | - | - | -
(No12) | 2.02758e-07 prot_P08263 [extracellular] + pmet_HMR_7083 [cytosol] → 1-nitro-7-hydroxy-8-glutathionyl-7,8-dihydronaphthalene [cytosol] | several | - | - | -
(No1) | 2.02758e-07 prot_P10620 [extracellular] + pmet_HMR_7084 [cytosol] → 1-nitro-7-glutathionyl-8-hydroxy-7,8-dihydronaphthalene [cytosol] | several | - | - | -
(No3) | 2.02758e-07 prot_Q99735 [extracellular] + pmet_HMR_7084 [cytosol] → 1-nitro-7-glutathionyl-8-hydroxy-7,8-dihydronaphthalene [cytosol] | several | - | - | -
(No4) | 2.02758e-07 prot_P09488 [extracellular] + pmet_HMR_7084 [cytosol] → 1-nitro-7-glutathionyl-8-hydroxy-7,8-dihydronaphthalene [cytosol] | several | - | - | -
(No5) | 2.02758e-07 prot_P21266 [extracellular] + pmet_HMR_7084 [cytosol] → 1-nitro-7-glutathionyl-8-hydroxy-7,8-dihydronaphthalene [cytosol] | several | - | - | -
(No7) | 2.02758e-07 prot_P78417 [extracellular] + pmet_HMR_7084 [cytosol] → 1-nitro-7-glutathionyl-8-hydroxy-7,8-dihydronaphthalene [cytosol] | several | - | - | -
(No8) | 2.02758e-07 prot_Q03013 [extracellular] + pmet_HMR_7084 [cytosol] → 1-nitro-7-glutathionyl-8-hydroxy-7,8-dihydronaphthalene [cytosol] | several | - | - | -
(No9) | 2.02758e-07 prot_O15217 [extracellular] + pmet_HMR_7084 [cytosol] → 1-nitro-7-glutathionyl-8-hydroxy-7,8-dihydronaphthalene [cytosol] | several | - | - | -
(No10) | 2.02758e-07 prot_Q9Y2Q3 [extracellular] + pmet_HMR_7084 [cytosol] → 1-nitro-7-glutathionyl-8-hydroxy-7,8-dihydronaphthalene [cytosol] | several | - | - | -
(No11) | 2.02758e-07 prot_P28161 [extracellular] + pmet_HMR_7084 [cytosol] → 1-nitro-7-glutathionyl-8-hydroxy-7,8-dihydronaphthalene [cytosol] | several | - | - | -
(No12) | 2.02758e-07 prot_P08263 [extracellular] + pmet_HMR_7084 [cytosol] → 1-nitro-7-glutathionyl-8-hydroxy-7,8-dihydronaphthalene [cytosol] | several | - | - | -
(No2) | 2.17865e-05 prot_P04798 [extracellular] + pmet_HMR_7088 [cytosol] → 2,2-dichloroacetaldehyde [cytosol] + H2O [cytosol] + NADP+ [cytosol] | several | - | - | -
(No1) | 2.02758e-07 prot_P10620 [extracellular] + pmet_HMR_7089 [cytosol] → S-(2,2-dichloro-1-hydroxy)ethyl glutathione [cytosol] | several | - | - | -
(No3) | 2.02758e-07 prot_Q99735 [extracellular] + pmet_HMR_7089 [cytosol] → S-(2,2-dichloro-1-hydroxy)ethyl glutathione [cytosol] | several | - | - | -
(No4) | 2.02758e-07 prot_P09488 [extracellular] + pmet_HMR_7089 [cytosol] → S-(2,2-dichloro-1-hydroxy)ethyl glutathione [cytosol] | several | - | - | -
(No5) | 2.02758e-07 prot_P21266 [extracellular] + pmet_HMR_7089 [cytosol] → S-(2,2-dichloro-1-hydroxy)ethyl glutathione [cytosol] | several | - | - | -
(No7) | 2.02758e-07 prot_P78417 [extracellular] + pmet_HMR_7089 [cytosol] → S-(2,2-dichloro-1-hydroxy)ethyl glutathione [cytosol] | several | - | - | -
(No8) | 2.02758e-07 prot_Q03013 [extracellular] + pmet_HMR_7089 [cytosol] → S-(2,2-dichloro-1-hydroxy)ethyl glutathione [cytosol] | several | - | - | -
(No9) | 2.02758e-07 prot_O15217 [extracellular] + pmet_HMR_7089 [cytosol] → S-(2,2-dichloro-1-hydroxy)ethyl glutathione [cytosol] | several | - | - | -
(No10) | 2.02758e-07 prot_Q9Y2Q3 [extracellular] + pmet_HMR_7089 [cytosol] → S-(2,2-dichloro-1-hydroxy)ethyl glutathione [cytosol] | several | - | - | -
(No11) | 2.02758e-07 prot_P28161 [extracellular] + pmet_HMR_7089 [cytosol] → S-(2,2-dichloro-1-hydroxy)ethyl glutathione [cytosol] | several | - | - | -
(No12) | 2.02758e-07 prot_P08263 [extracellular] + pmet_HMR_7089 [cytosol] → S-(2,2-dichloro-1-hydroxy)ethyl glutathione [cytosol] | several | - | - | -
(No1) | 2.02758e-07 prot_P10620 [extracellular] + pmet_HMR_7100 [cytosol] → hydrobromic acid [cytosol] + S-(formylmethyl)glutathione [cytosol] | several | - | - | -
(No3) | 2.02758e-07 prot_Q99735 [extracellular] + pmet_HMR_7100 [cytosol] → hydrobromic acid [cytosol] + S-(formylmethyl)glutathione [cytosol] | several | - | - | -
(No4) | 2.02758e-07 prot_P09488 [extracellular] + pmet_HMR_7100 [cytosol] → hydrobromic acid [cytosol] + S-(formylmethyl)glutathione [cytosol] | several | - | - | -
(No5) | 2.02758e-07 prot_P21266 [extracellular] + pmet_HMR_7100 [cytosol] → hydrobromic acid [cytosol] + S-(formylmethyl)glutathione [cytosol] | several | - | - | -
(No7) | 2.02758e-07 prot_P78417 [extracellular] + pmet_HMR_7100 [cytosol] → hydrobromic acid [cytosol] + S-(formylmethyl)glutathione [cytosol] | several | - | - | -
(No8) | 2.02758e-07 prot_Q03013 [extracellular] + pmet_HMR_7100 [cytosol] → hydrobromic acid [cytosol] + S-(formylmethyl)glutathione [cytosol] | several | - | - | -
(No9) | 2.02758e-07 prot_O15217 [extracellular] + pmet_HMR_7100 [cytosol] → hydrobromic acid [cytosol] + S-(formylmethyl)glutathione [cytosol] | several | - | - | -
(No10) | 2.02758e-07 prot_Q9Y2Q3 [extracellular] + pmet_HMR_7100 [cytosol] → hydrobromic acid [cytosol] + S-(formylmethyl)glutathione [cytosol] | several | - | - | -
(No11) | 2.02758e-07 prot_P28161 [extracellular] + pmet_HMR_7100 [cytosol] → hydrobromic acid [cytosol] + S-(formylmethyl)glutathione [cytosol] | several | - | - | -
(No12) | 2.02758e-07 prot_P08263 [extracellular] + pmet_HMR_7100 [cytosol] → hydrobromic acid [cytosol] + S-(formylmethyl)glutathione [cytosol] | several | - | - | -
(No1) | 0.00224014 prot_P50225 [extracellular] + pmet_HMR_7688 [cytosol] → 4-nitrophenyl-sulfate [cytosol] + PAP [cytosol] | several | - | - | -
(No2) | 0.00224014 prot_P50226 [extracellular] + pmet_HMR_7688 [cytosol] → 4-nitrophenyl-sulfate [cytosol] + PAP [cytosol] | several | - | - | -
(No1) | ebastine [endoplasmic reticulum] + H+ [endoplasmic reticulum] + NADPH [endoplasmic reticulum] + O2 [endoplasmic reticulum] + 2.17865e-05 prot_Q9HCS2 [extracellular] → H2O [endoplasmic reticulum] + hydroxylated-ebastine [endoplasmic reticulum] + NADP+ [endoplasmic reticulum] | several | - | CYP4F12 | -
(No3) | 6.61376e-11 prot_Q13564 [extracellular] + pmet_HMR_3955 [cytosol] → H+ [cytosol] + HCO3- [cytosol] | several | - | - | -
(No5) | 6.61376e-11 prot_P35218 [extracellular] + pmet_HMR_3955 [cytosol] → H+ [cytosol] + HCO3- [cytosol] | several | - | - | -
(No6) | 6.61376e-11 prot_Q8N1Q1 [extracellular] + pmet_HMR_3955 [cytosol] → H+ [cytosol] + HCO3- [cytosol] | several | - | - | -
(No1) | 2.90259e-07 prot_P30041 [extracellular] + pmet_HMR_4201 [cytosol] → formaldehyde [cytosol] + 2 H2O [cytosol] | several | - | - | -
(No2) | 0.000387417 prot_P28332 [extracellular] + pmet_HMR_4202 [cytosol] → formaldehyde [cytosol] + H+ [cytosol] + NADH [cytosol] | several | - | - | -
(No3) | 0.000572492 prot_Q8N4Q0 [extracellular] + pmet_HMR_4202 [cytosol] → formaldehyde [cytosol] + H+ [cytosol] + NADH [cytosol] | several | - | - | -
(No4) | 1.52877e-07 prot_P11766 [extracellular] + pmet_HMR_4202 [cytosol] → formaldehyde [cytosol] + H+ [cytosol] + NADH [cytosol] | several | - | - | -
(No5) | 0.000387417 prot_P08319 [extracellular] + pmet_HMR_4202 [cytosol] → formaldehyde [cytosol] + H+ [cytosol] + NADH [cytosol] | several | - | - | -
(No3) | 6.61376e-11 prot_Q13564 [extracellular] + pmet_HMR_5406 [cytosol] → carbonate [cytosol] | several | - | - | -
(No5) | 6.61376e-11 prot_P35218 [extracellular] + pmet_HMR_5406 [cytosol] → carbonate [cytosol] | several | - | - | -
(No6) | 6.61376e-11 prot_Q8N1Q1 [extracellular] + pmet_HMR_5406 [cytosol] → carbonate [cytosol] | several | - | - | -
(No2) | 6.61376e-11 prot_P35218 [extracellular] + pmet_HMR_8751 [mitochondria] → carbonate [mitochondria] | several | - | - | -
(No1) | H2O2 [lysosome] + methanol [lysosome] + 2.90259e-07 prot_P30041 [extracellular] → formaldehyde [lysosome] + 2 H2O [lysosome] | several | - | PRDX6 | -
(No1) | pmet_HMR_9488 [cytosol] + 1.14548e-05 prot_P46019 [extracellular] → [phosphorylase A] [cytosol] + 4 ADP [cytosol] | several | - | - | -
(No3) | pmet_HMR_9488 [cytosol] + 1.14548e-05 prot_Q93100 [extracellular] → [phosphorylase A] [cytosol] + 4 ADP [cytosol] | several | - | - | -
(No1) | pmet_HMR_9493 [cytosol] + 5.37288e-05 prot_Q15746 [extracellular] → [myosin light chain]-phosphate [cytosol] + ADP [cytosol] | several | - | - | -
(No2) | pmet_HMR_9493 [cytosol] + 5.37288e-05 prot_O75147 [extracellular] → [myosin light chain]-phosphate [cytosol] + ADP [cytosol] | several | - | - | -
(No2) | pmet_HMR_9516 [cytosol] + 4.83092e-05 prot_Q9P2J9 [extracellular] → [pyruvate dehydrogenase (acetyl transferring)] [cytosol] + Pi [cytosol] | several | - | - | -
(No1) | pmet_HMR_9517 [cytosol] + 8.81834e-05 prot_Q15119 [extracellular] → [pyruvate dehydrogenase (acetyl transferring)]-phosphate [cytosol] + ADP [cytosol] | several | - | - | -
(No2) | pmet_HMR_9517 [cytosol] + 8.81834e-05 prot_Q15120 [extracellular] → [pyruvate dehydrogenase (acetyl transferring)]-phosphate [cytosol] + ADP [cytosol] | several | - | - | -
(No3) | pmet_HMR_9517 [cytosol] + 8.81834e-05 prot_Q15118 [extracellular] → [pyruvate dehydrogenase (acetyl transferring)]-phosphate [cytosol] + ADP [cytosol] | several | - | - | -
(No10) | pmet_HMR_9577 [cytosol] + 1.73611 prot_Q86Y07 [extracellular] → ADP [cytosol] + phosphoprotein [cytosol] | several | - | - | -
(No11) | 0.00326797 prot_P46734 [extracellular] + pmet_HMR_9577 [cytosol] → ADP [cytosol] + phosphoprotein [cytosol] | several | - | - | -
(No14) | pmet_HMR_9577 [cytosol] + 5.05051e-06 prot_P19525 [extracellular] → ADP [cytosol] + phosphoprotein [cytosol] | several | - | - | -
(No16) | pmet_HMR_9577 [cytosol] + 0.000992063 prot_Q00537 [extracellular] → ADP [cytosol] + phosphoprotein [cytosol] | several | - | - | -
(No17) | pmet_HMR_9577 [cytosol] + 1.73611 prot_Q9H4A3 [extracellular] → ADP [cytosol] + phosphoprotein [cytosol] | several | - | - | -
(No19) | pmet_HMR_9577 [cytosol] + 2.80584e-05 prot_Q16513 [extracellular] → ADP [cytosol] + phosphoprotein [cytosol] | several | - | - | -
(No20) | 0.00326797 prot_P45985 [extracellular] + pmet_HMR_9577 [cytosol] → ADP [cytosol] + phosphoprotein [cytosol] | several | - | - | -
(No21) | pmet_HMR_9577 [cytosol] + 1.73611 prot_Q9H2G2 [extracellular] → ADP [cytosol] + phosphoprotein [cytosol] | several | - | - | -
(No22) | pmet_HMR_9577 [cytosol] + 0.000992063 prot_Q14004 [extracellular] → ADP [cytosol] + phosphoprotein [cytosol] | several | - | - | -
(No24) | pmet_HMR_9577 [cytosol] + 1.73611 prot_Q13464 [extracellular] → ADP [cytosol] + phosphoprotein [cytosol] | several | - | - | -
(No28) | pmet_HMR_9577 [cytosol] + 1.73611 prot_P19784 [extracellular] → ADP [cytosol] + phosphoprotein [cytosol] | several | - | - | -
(No29) | pmet_HMR_9577 [cytosol] + 1.73611 prot_O95819 [extracellular] → ADP [cytosol] + phosphoprotein [cytosol] | several | - | - | -
(No30) | pmet_HMR_9577 [cytosol] + 1.41723e-05 prot_P17252 [extracellular] → ADP [cytosol] + phosphoprotein [cytosol] | several | - | - | -
(No32) | pmet_HMR_9577 [cytosol] + 1.73611 prot_Q7KZI7 [extracellular] → ADP [cytosol] + phosphoprotein [cytosol] | several | - | - | -
(No38) | pmet_HMR_9577 [cytosol] + 1.73611 prot_P10398 [extracellular] → ADP [cytosol] + phosphoprotein [cytosol] | several | - | - | -
(No42) | pmet_HMR_9577 [cytosol] + 0.00106838 prot_Q9Y6R4 [extracellular] → ADP [cytosol] + phosphoprotein [cytosol] | several | - | - | -
(No46) | pmet_HMR_9577 [cytosol] + 1.73611 prot_O14965 [extracellular] → ADP [cytosol] + phosphoprotein [cytosol] | several | - | - | -
(No51) | pmet_HMR_9577 [cytosol] + 1.73611 prot_Q96SB4 [extracellular] → ADP [cytosol] + phosphoprotein [cytosol] | several | - | - | -
(No55) | pmet_HMR_9577 [cytosol] + 0.000283447 prot_P28482 [extracellular] → ADP [cytosol] + phosphoprotein [cytosol] | several | - | - | -
(No57) | pmet_HMR_9577 [cytosol] + 1.73611 prot_Q99986 [extracellular] → ADP [cytosol] + phosphoprotein [cytosol] | several | - | - | -
(No59) | pmet_HMR_9577 [cytosol] + 1.73611 prot_Q13043 [extracellular] → ADP [cytosol] + phosphoprotein [cytosol] | several | - | - | -
(No60) | pmet_HMR_9577 [cytosol] + 1.73611 prot_P68400 [extracellular] → ADP [cytosol] + phosphoprotein [cytosol] | several | - | - | -
(No64) | pmet_HMR_9577 [cytosol] + 1.73611 prot_Q9Y6E0 [extracellular] → ADP [cytosol] + phosphoprotein [cytosol] | several | - | - | -
(No65) | pmet_HMR_9577 [cytosol] + 0.000283447 prot_P27361 [extracellular] → ADP [cytosol] + phosphoprotein [cytosol] | several | - | - | -
(No66) | pmet_HMR_9577 [cytosol] + 1.73611 prot_Q96BR1 [extracellular] → ADP [cytosol] + phosphoprotein [cytosol] | several | - | - | -
(No71) | pmet_HMR_9577 [cytosol] + 2.13675e-06 prot_Q8IV63 [extracellular] → ADP [cytosol] + phosphoprotein [cytosol] | several | - | - | -
(No76) | pmet_HMR_9577 [cytosol] + 0.000992063 prot_Q00534 [extracellular] → ADP [cytosol] + phosphoprotein [cytosol] | several | - | - | -
(No79) | pmet_HMR_9577 [cytosol] + 2.80584e-05 prot_P36897 [extracellular] → ADP [cytosol] + phosphoprotein [cytosol] | several | - | - | -
(No82) | pmet_HMR_9577 [cytosol] + 2.80584e-05 prot_P36894 [extracellular] → ADP [cytosol] + phosphoprotein [cytosol] | several | - | - | -
(No85) | pmet_HMR_9577 [cytosol] + 2.13675e-06 prot_P10644 [extracellular] → ADP [cytosol] + phosphoprotein [cytosol] | several | - | - | -
(No86) | 0.00326797 prot_P52564 [extracellular] + pmet_HMR_9577 [cytosol] → ADP [cytosol] + phosphoprotein [cytosol] | several | - | - | -
(No89) | pmet_HMR_9577 [cytosol] + 0.000283447 prot_Q16539 [extracellular] → ADP [cytosol] + phosphoprotein [cytosol] | several | - | - | -
(No92) | pmet_HMR_9577 [cytosol] + 1.73611 prot_Q13523 [extracellular] → ADP [cytosol] + phosphoprotein [cytosol] | several | - | - | -
(No94) | pmet_HMR_9577 [cytosol] + 2.13675e-06 prot_Q9Y5P4 [extracellular] → ADP [cytosol] + phosphoprotein [cytosol] | several | - | - | -
(No96) | pmet_HMR_9577 [cytosol] + 1.73611 prot_P48729 [extracellular] → ADP [cytosol] + phosphoprotein [cytosol] | several | - | - | -
(No97) | pmet_HMR_9577 [cytosol] + 2.13675e-06 prot_P13861 [extracellular] → ADP [cytosol] + phosphoprotein [cytosol] | several | - | - | -
(No105) | pmet_HMR_9577 [cytosol] + 2.80584e-05 prot_O94806 [extracellular] → ADP [cytosol] + phosphoprotein [cytosol] | several | - | - | -
(No106) | pmet_HMR_9577 [cytosol] + 1.73611 prot_Q2M2I8 [extracellular] → ADP [cytosol] + phosphoprotein [cytosol] | several | - | - | -
(No113) | pmet_HMR_9577 [cytosol] + 1.73611 prot_Q8TD19 [extracellular] → ADP [cytosol] + phosphoprotein [cytosol] | several | - | - | -
(No117) | pmet_HMR_9577 [cytosol] + 2.80584e-05 prot_Q16512 [extracellular] → ADP [cytosol] + phosphoprotein [cytosol] | several | - | - | -
(No118) | pmet_HMR_9577 [cytosol] + 0.000992063 prot_P24941 [extracellular] → ADP [cytosol] + phosphoprotein [cytosol] | several | - | - | -
(No120) | pmet_HMR_9577 [cytosol] + 2.13675e-06 prot_P35269 [extracellular] → ADP [cytosol] + phosphoprotein [cytosol] | several | - | - | -
(No121) | pmet_HMR_9577 [cytosol] + 1.73611 prot_Q8TDR2 [extracellular] → ADP [cytosol] + phosphoprotein [cytosol] | several | - | - | -
(No123) | 0.00326797 prot_P36507 [extracellular] + pmet_HMR_9577 [cytosol] → ADP [cytosol] + phosphoprotein [cytosol] | several | - | - | -
(No126) | pmet_HMR_9577 [cytosol] + 1.73611 prot_Q9P2K8 [extracellular] → ADP [cytosol] + phosphoprotein [cytosol] | several | - | - | -
(No127) | pmet_HMR_9577 [cytosol] + 2.13675e-06 prot_P14314 [extracellular] → ADP [cytosol] + phosphoprotein [cytosol] | several | - | - | -
(No129) | pmet_HMR_9577 [cytosol] + 1.73611 prot_O96013 [extracellular] → ADP [cytosol] + phosphoprotein [cytosol] | several | - | - | -
(No132) | pmet_HMR_9577 [cytosol] + 2.13675e-06 prot_O43741 [extracellular] → ADP [cytosol] + phosphoprotein [cytosol] | several | - | - | -
(No134) | pmet_HMR_9577 [cytosol] + 1.73611 prot_Q13131 [extracellular] → ADP [cytosol] + phosphoprotein [cytosol] | several | - | - | -
(No138) | pmet_HMR_9577 [cytosol] + 0.000992063 prot_P50613 [extracellular] → ADP [cytosol] + phosphoprotein [cytosol] | several | - | - | -
(No140) | pmet_HMR_9577 [cytosol] + 2.80584e-05 prot_Q14012 [extracellular] → ADP [cytosol] + phosphoprotein [cytosol] | several | - | - | -
(No141) | pmet_HMR_9577 [cytosol] + 1.73611 prot_O75116 [extracellular] → ADP [cytosol] + phosphoprotein [cytosol] | several | - | - | -
(No142) | pmet_HMR_9577 [cytosol] + 1.73611 prot_Q9P289 [extracellular] → ADP [cytosol] + phosphoprotein [cytosol] | several | - | - | -
(No143) | pmet_HMR_9577 [cytosol] + 1.73611 prot_Q9H2K8 [extracellular] → ADP [cytosol] + phosphoprotein [cytosol] | several | - | - | -
(No144) | pmet_HMR_9577 [cytosol] + 1.73611 prot_P78362 [extracellular] → ADP [cytosol] + phosphoprotein [cytosol] | several | - | - | -
(No145) | pmet_HMR_9577 [cytosol] + 0.00106838 prot_O43318 [extracellular] → ADP [cytosol] + phosphoprotein [cytosol] | several | - | - | -
(No148) | pmet_HMR_9577 [cytosol] + 1.73611 prot_P51956 [extracellular] → ADP [cytosol] + phosphoprotein [cytosol] | several | - | - | -
(No150) | pmet_HMR_9577 [cytosol] + 0.000992063 prot_P50750 [extracellular] → ADP [cytosol] + phosphoprotein [cytosol] | several | - | - | -
(No151) | pmet_HMR_9577 [cytosol] + 2.13675e-06 prot_O43172 [extracellular] → ADP [cytosol] + phosphoprotein [cytosol] | several | - | - | -
(No153) | pmet_HMR_9577 [cytosol] + 1.73611 prot_Q13546 [extracellular] → ADP [cytosol] + phosphoprotein [cytosol] | several | - | - | -
(No159) | pmet_HMR_9577 [cytosol] + 1.73611 prot_O15530 [extracellular] → ADP [cytosol] + phosphoprotein [cytosol] | several | - | - | -
(No160) | pmet_HMR_9577 [cytosol] + 1.73611 prot_Q8N4C8 [extracellular] → ADP [cytosol] + phosphoprotein [cytosol] | several | - | - | -
(No161) | pmet_HMR_9577 [cytosol] + 1.73611 prot_P48730 [extracellular] → ADP [cytosol] + phosphoprotein [cytosol] | several | - | - | -
(No163) | pmet_HMR_9577 [cytosol] + 1.73611 prot_P31749 [extracellular] → ADP [cytosol] + phosphoprotein [cytosol] | several | - | - | -
(No169) | pmet_HMR_9577 [cytosol] + 2.80584e-05 prot_Q13557 [extracellular] → ADP [cytosol] + phosphoprotein [cytosol] | several | - | - | -
(No171) | pmet_HMR_9577 [cytosol] + 1.73611 prot_Q86UE8 [extracellular] → ADP [cytosol] + phosphoprotein [cytosol] | several | - | - | -
(No172) | pmet_HMR_9577 [cytosol] + 1.73611 prot_O14936 [extracellular] → ADP [cytosol] + phosphoprotein [cytosol] | several | - | - | -
(No173) | pmet_HMR_9577 [cytosol] + 1.73611 prot_P21675 [extracellular] → ADP [cytosol] + phosphoprotein [cytosol] | several | - | - | -
(No175) | pmet_HMR_9577 [cytosol] + 1.73611 prot_Q13315 [extracellular] → ADP [cytosol] + phosphoprotein [cytosol] | several | - | - | -
(No177) | pmet_HMR_9577 [cytosol] + 1.73611 prot_Q9UL54 [extracellular] → ADP [cytosol] + phosphoprotein [cytosol] | several | - | - | -
(No185) | pmet_HMR_9577 [cytosol] + 1.73611 prot_Q96Q15 [extracellular] → ADP [cytosol] + phosphoprotein [cytosol] | several | - | - | -
(No187) | pmet_HMR_9577 [cytosol] + 1.73611 prot_P15056 [extracellular] → ADP [cytosol] + phosphoprotein [cytosol] | several | - | - | -
(No192) | pmet_HMR_9577 [cytosol] + 1.73611 prot_Q7L7X3 [extracellular] → ADP [cytosol] + phosphoprotein [cytosol] | several | - | - | -
(No195) | pmet_HMR_9577 [cytosol] + 1.73611 prot_P54646 [extracellular] → ADP [cytosol] + phosphoprotein [cytosol] | several | - | - | -
(No197) | pmet_HMR_9577 [cytosol] + 1.73611 prot_P49137 [extracellular] → ADP [cytosol] + phosphoprotein [cytosol] | several | - | - | -
(No200) | pmet_HMR_9577 [cytosol] + 2.80584e-05 prot_P37173 [extracellular] → ADP [cytosol] + phosphoprotein [cytosol] | several | - | - | -
(No202) | pmet_HMR_9577 [cytosol] + 2.80584e-05 prot_P41743 [extracellular] → ADP [cytosol] + phosphoprotein [cytosol] | several | - | - | -
(No204) | pmet_HMR_9577 [cytosol] + 5.05051e-06 prot_Q05655 [extracellular] → ADP [cytosol] + phosphoprotein [cytosol] | several | - | - | -
(No206) | pmet_HMR_9577 [cytosol] + 1.73611 prot_Q00535 [extracellular] → ADP [cytosol] + phosphoprotein [cytosol] | several | - | - | -
(No211) | pmet_HMR_9577 [cytosol] + 1.73611 prot_Q13418 [extracellular] → ADP [cytosol] + phosphoprotein [cytosol] | several | - | - | -
(No213) | pmet_HMR_9577 [cytosol] + 0.000283447 prot_Q13164 [extracellular] → ADP [cytosol] + phosphoprotein [cytosol] | several | - | - | -
(No214) | pmet_HMR_9577 [cytosol] + 0.0200417 prot_P53350 [extracellular] → ADP [cytosol] + phosphoprotein [cytosol] | several | - | - | -
(No215) | pmet_HMR_9577 [cytosol] + 0.000992063 prot_Q9NYV4 [extracellular] → ADP [cytosol] + phosphoprotein [cytosol] | several | - | - | -
(No219) | 0.00326797 prot_Q96KB5 [extracellular] + pmet_HMR_9577 [cytosol] → ADP [cytosol] + phosphoprotein [cytosol] | several | - | - | -
(No220) | pmet_HMR_9577 [cytosol] + 2.13675e-06 prot_Q8NB16 [extracellular] → ADP [cytosol] + phosphoprotein [cytosol] | several | - | - | -
(No221) | 0.00326797 prot_Q02750 [extracellular] + pmet_HMR_9577 [cytosol] → ADP [cytosol] + phosphoprotein [cytosol] | several | - | - | -
(No226) | pmet_HMR_9577 [cytosol] + 0.000992063 prot_P06493 [extracellular] → ADP [cytosol] + phosphoprotein [cytosol] | several | - | - | -
(No229) | pmet_HMR_9577 [cytosol] + 1.73611 prot_Q9NZJ5 [extracellular] → ADP [cytosol] + phosphoprotein [cytosol] | several | - | - | -
(No230) | pmet_HMR_9577 [cytosol] + 1.73611 prot_Q96S44 [extracellular] → ADP [cytosol] + phosphoprotein [cytosol] | several | - | - | -
(No231) | pmet_HMR_9577 [cytosol] + 1.73611 prot_O95747 [extracellular] → ADP [cytosol] + phosphoprotein [cytosol] | several | - | - | -
(No234) | pmet_HMR_9577 [cytosol] + 1.73611 prot_Q13535 [extracellular] → ADP [cytosol] + phosphoprotein [cytosol] | several | - | - | -
(No235) | pmet_HMR_9577 [cytosol] + 1.73611 prot_Q9UBS0 [extracellular] → ADP [cytosol] + phosphoprotein [cytosol] | several | - | - | -
(No238) | pmet_HMR_9577 [cytosol] + 1.73611 prot_P51812 [extracellular] → ADP [cytosol] + phosphoprotein [cytosol] | several | - | - | -
(No240) | pmet_HMR_9577 [cytosol] + 1.73611 prot_O14976 [extracellular] → ADP [cytosol] + phosphoprotein [cytosol] | several | - | - | -
(No242) | 5.29101e-05 prot_P49761 [extracellular] + pmet_HMR_9577 [cytosol] → ADP [cytosol] + phosphoprotein [cytosol] | several | - | - | -
(No243) | pmet_HMR_9577 [cytosol] + 1.73611 prot_Q13177 [extracellular] → ADP [cytosol] + phosphoprotein [cytosol] | several | - | - | -
(No248) | pmet_HMR_9577 [cytosol] + 1.73611 prot_Q9UHD2 [extracellular] → ADP [cytosol] + phosphoprotein [cytosol] | several | - | - | -
(No249) | 1.73611 prot_O96017 [extracellular] + pmet_HMR_9577 [cytosol] → ADP [cytosol] + phosphoprotein [cytosol] | several | - | - | -
(No252) | pmet_HMR_9577 [cytosol] + 1.73611 prot_P11274 [extracellular] → ADP [cytosol] + phosphoprotein [cytosol] | several | - | - | -
(No255) | pmet_HMR_9577 [cytosol] + 1.73611 prot_Q99570 [extracellular] → ADP [cytosol] + phosphoprotein [cytosol] | several | - | - | -
(No259) | pmet_HMR_9577 [cytosol] + 1.73611 prot_Q9UKI8 [extracellular] → ADP [cytosol] + phosphoprotein [cytosol] | several | - | - | -
(No260) | pmet_HMR_9577 [cytosol] + 1.73611 prot_Q9UEW8 [extracellular] → ADP [cytosol] + phosphoprotein [cytosol] | several | - | - | -
(No261) | pmet_HMR_9577 [cytosol] + 1.73611 prot_Q9Y5S2 [extracellular] → ADP [cytosol] + phosphoprotein [cytosol] | several | - | - | -
(No265) | pmet_HMR_9577 [cytosol] + 2.13675e-06 prot_P67870 [extracellular] → ADP [cytosol] + phosphoprotein [cytosol] | several | - | - | -
(No269) | pmet_HMR_9577 [cytosol] + 0.000992063 prot_P21127 [extracellular] → ADP [cytosol] + phosphoprotein [cytosol] | several | - | - | -
(No271) | pmet_HMR_9577 [cytosol] + 1.73611 prot_P78527 [extracellular] → ADP [cytosol] + phosphoprotein [cytosol] | several | - | - | -
(No1) | pmet_HMR_9578 [cytosol] + 1.63399e-06 prot_P53041 [extracellular] → [protein] [cytosol] + Pi [cytosol] | several | - | - | -
(No3) | pmet_HMR_9578 [cytosol] + 1.63399e-06 prot_Q9Y5B0 [extracellular] → [protein] [cytosol] + Pi [cytosol] | several | - | - | -
(No6) | 1.07666e-06 prot_Q9UNI6 [extracellular] + pmet_HMR_9578 [cytosol] → [protein] [cytosol] + Pi [cytosol] | several | - | - | -
(No9) | pmet_HMR_9578 [cytosol] + 1.63399e-06 prot_P49593 [extracellular] → [protein] [cytosol] + Pi [cytosol] | several | - | - | -
(No11) | pmet_HMR_9578 [cytosol] + 1.63399e-06 prot_P35813 [extracellular] → [protein] [cytosol] + Pi [cytosol] | several | - | - | -
(No12) | pmet_HMR_9578 [cytosol] + 1.63399e-06 prot_P62714 [extracellular] → [protein] [cytosol] + Pi [cytosol] | several | - | - | -
(No13) | pmet_HMR_9578 [cytosol] + 2.86074e-07 prot_P30153 [extracellular] → [protein] [cytosol] + Pi [cytosol] | several | - | - | -
(No15) | 1.07666e-06 prot_P51452 [extracellular] + pmet_HMR_9578 [cytosol] → [protein] [cytosol] + Pi [cytosol] | several | - | - | -
(No16) | 1.07666e-06 prot_Q8WUK0 [extracellular] + pmet_HMR_9578 [cytosol] → [protein] [cytosol] + Pi [cytosol] | several | - | - | -
(No21) | pmet_HMR_9578 [cytosol] + 1.63399e-06 prot_O15355 [extracellular] → [protein] [cytosol] + Pi [cytosol] | several | - | - | -
(No22) | pmet_HMR_9578 [cytosol] + 1.63399e-06 prot_O00743 [extracellular] → [protein] [cytosol] + Pi [cytosol] | several | - | - | -
(No28) | 1.07666e-06 prot_Q99956 [extracellular] + pmet_HMR_9578 [cytosol] → [protein] [cytosol] + Pi [cytosol] | several | - | - | -
(No29) | pmet_HMR_9578 [cytosol] + 1.63399e-06 prot_Q9H0C8 [extracellular] → [protein] [cytosol] + Pi [cytosol] | several | - | - | -
(No30) | pmet_HMR_9578 [cytosol] + 2.86074e-07 prot_P30154 [extracellular] → [protein] [cytosol] + Pi [cytosol] | several | - | - | -
(No31) | pmet_HMR_9578 [cytosol] + 1.63399e-06 prot_O75688 [extracellular] → [protein] [cytosol] + Pi [cytosol] | several | - | - | -
(No33) | pmet_HMR_9578 [cytosol] + 1.63399e-06 prot_Q08209 [extracellular] → [protein] [cytosol] + Pi [cytosol] | several | - | - | -
(No37) | 2.86074e-07 prot_O75319 [extracellular] + pmet_HMR_9578 [cytosol] → [protein] [cytosol] + Pi [cytosol] | several | - | - | -

Subsystem: Transport